NL_bin_6_pep (JianfengLiu1/Biohydrogen_GEMs_iMeta): Threonine and Lysine Metabolism
Organism: an organism or community that the file does not name
12 reactions and 8 genes.
The model file names no subsystems; reactions are grouped by the subsystem or pathway that their identifiers have in BiGG, VMH, KEGG or MetaCyc, so a group may be only a fragment of its pathway.

reaction | equation | compartment | EC | gene rule | PMID
ASPK: Aspartate kinase | L-Aspartate + ATP <=> 4-Phospho-L-aspartate + ADP | cytosol | 2.7.2.4 | NL_bin_6_GM001193 | -
ASAD: Aspartate-semialdehyde dehydrogenase | L-Aspartate 4-semialdehyde + Nicotinamide adenine dinucleotide phosphate + Phosphate <=> 4-Phospho-L-aspartate + H+ + Nicotinamide adenine dinucleotide phosphate - reduced | cytosol | 1.2.1.11 | NL_bin_6_GM001135 | -
ATHRDHr: L-allo-threonine dehydrogenase | L-Allo-threonine + Nicotinamide adenine dinucleotide phosphate <=> L-2-Amino-3-oxobutanoate + H+ + Nicotinamide adenine dinucleotide phosphate - reduced | cytosol | 1.1.1.381 | - | -
DAPE: Diaminopimelate epimerase | LL-2,6-Diaminoheptanedioate <=> Meso-2,6-Diaminoheptanedioate | cytosol | 5.1.1.7 | NL_bin_6_GM001496 | -
DAPDC: Diaminopimelate decarboxylase | Meso-2,6-Diaminoheptanedioate + H+ => CO2 + L-Lysine | cytosol | 4.1.1.20 | - | -
HSDy: Homoserine dehydrogenase (NADPH) | L-Homoserine + Nicotinamide adenine dinucleotide phosphate <=> L-Aspartate 4-semialdehyde + H+ + Nicotinamide adenine dinucleotide phosphate - reduced | cytosol | 1.1.1.3 | - | -
DHDPS: Dihydrodipicolinate synthase | L-Aspartate 4-semialdehyde + Pyruvate => 2,3-Dihydrodipicolinate + 2 H2O + H+ | cytosol | - | NL_bin_6_GM000049 | -
DHDPRy: Dihydrodipicolinate reductase (NADPH) | 2,3-Dihydrodipicolinate + H+ + Nicotinamide adenine dinucleotide phosphate - reduced => Nicotinamide adenine dinucleotide phosphate + 2,3,4,5-Tetrahydrodipicolinate | cytosol | 1.3.1.26 | NL_bin_6_GM001497 | -
HSK: Homoserine kinase | ATP + L-Homoserine => ADP + H+ + O-Phospho-L-homoserine | cytosol | 2.7.1.39 | - | -
THRS: Threonine synthase | H2O + O-Phospho-L-homoserine => Phosphate + L-Threonine | cytosol | 4.2.3.1 | NL_bin_6_GM001062 | -
THRA: Threonine aldolase | L-Threonine => Acetaldehyde + Glycine | cytosol | 4.1.2.48, 4.1.2.5 | NL_bin_6_GM001396 or NL_bin_6_GM001511 | -
THRA2: L-allo-Threonine Aldolase | L-Allo-threonine => Acetaldehyde + Glycine | cytosol | - | NL_bin_6_GM001396 | -